Nucleotide Salvage Pathway in an organism or community that the file does not name
Subsystem of SRR9222132.asm1 (Gibbons-Lab/2021_microbiome_course_data), a genome-scale metabolic model of an organism or community that the file does not name. It holds 111 reactions and 51 genes.
The model file names no subsystems; reactions are grouped by the subsystem or pathway that their identifiers have in BiGG, VMH, KEGG or MetaCyc, so a group may be only a fragment of its pathway.

- 2',3'-Cyclic UMP + H2O => 3 UMP + H+ in the periplasm. 2',3'-cyclic-nucleotide phosphodiesterase (UMP) (periplasm) (EC 3.1.4.16), encoded by k141_72_198.
- 3 UMP + H2O => Phosphate + Uridine in the periplasm. 3'-nucleotidase (UMP) (periplasm) (EC 3.1.3.6), encoded by k141_72_198.
- 2',3'-Cyclic CMP + H2O => 3 CMP + H+ in the periplasm. 2',3'-cyclic-nucleotide phosphodiesterase (CMP) (periplasm) (EC 3.1.4.16), encoded by k141_72_198.
- 3 CMP + H2O => Cytidine + Phosphate in the periplasm. 3'-nucleotidase (CMP) (periplasm) (EC 3.1.3.6), encoded by k141_72_198.
- 2',3'-Cyclic AMP + H2O => 3 AMP + H+ in the periplasm. 2',3'-cyclic-nucleotide phosphodiesterase (AMP) (periplasm) (EC 3.1.4.16), encoded by k141_72_198.
- 3 AMP + H2O => Adenosine + Phosphate in the periplasm. 3'-nucleotidase (AMP) (periplasm) (EC 3.1.3.6), encoded by k141_72_198.
- 2',3'-Cyclic GMP + H2O => Guanosine 3 phosphate + H+ in the periplasm. 2',3'-cyclic-nucleotide phosphodiesterase (GMP) (periplasm) (EC 3.1.4.16), encoded by k141_72_198.
- Guanosine 3 phosphate + H2O => Guanosine + Phosphate in the periplasm. 3'-nucleotidase (GMP) (periplasm) (EC 3.1.3.6), encoded by k141_72_198.
- AMP + ATP <=> 2 ADP in the cytosol. Adenylate kinase (EC 2.7.4.3), encoded by k141_75_94.
- AMP + GTP <=> ADP + GDP in the cytosol. Adentylate kinase (GTP) (EC 2.7.4.10, 2.7.4.4), encoded by k141_122_32 or k141_75_94.
- ATP => CAMP + Diphosphate in the cytosol. Adenylate cyclase (EC 4.6.1.1), encoded by k141_122_22.
- CAMP + H2O => AMP + H+ in the cytosol. 3',5'-cyclic-nucleotide phosphodiesterase (EC 3.1.4.17, 3.1.4.53), no gene assigned.
- ADPribose + H2O => AMP + 2 H+ + Alpha-D-Ribose 5-phosphate in the cytosol. ADPribose diphosphatase (EC 3.6.1.13), encoded by k141_112_32 or k141_35_191 or k141_47_44.
- 2 ATP + H+ => P1,P4-Bis(5'-adenosyl) tetraphosphate + Diphosphate in the cytosol. Ap4A synthetase (EC 2.7.7), encoded by k141_74_149.
- P1,P4-Bis(5'-adenosyl) tetraphosphate + H2O => 2 ADP + 2 H+ in the cytosol. Ap4A hydrolase (EC 3.6.1.41), no gene assigned.
- ATP + H2O + H+ => ITP + Ammonium in the cytosol. ATP amine hydrolysis (spontaneous) (EC 3.5.4.17, 3.5.4.18), spontaneous (no gene).
- AMP + ITP <=> ADP + IDP in the cytosol. Adentylate kinase (ITP), encoded by k141_75_94.
- H2O + ITP => H+ + IDP + Phosphate in the cytosol. Nucleoside-triphosphatase (ITP) (EC 3.6.1.5), encoded by k141_118_138.
- H2O + ITP => H+ + IMP + Diphosphate in the cytosol. Nucleoside triphosphate pyrophosphorylase (itp) (EC 3.6.1.-, 3.6.1.8, 3.6.1.9), encoded by k141_72_95.
- H2O + IMP => Inosine + Phosphate in the cytosol. 5'-nucleotidase (IMP) (EC 3.1.3.5, 3.1.3.99), encoded by k141_35_84.
- Inosine + Phosphate <=> Hypoxanthine + Alpha-D-Ribose 1-phosphate in the cytosol. Purine-nucleoside phosphorylase (Inosine) (EC 2.4.2.1, 2.4.2.15), encoded by k141_35_164 or k141_35_169.
- Hypoxanthine + 5-Phospho-alpha-D-ribose 1-diphosphate => IMP + Diphosphate in the cytosol. Hypoxanthine phosphoribosyltransferase (Hypoxanthine) (EC 2.4.2.8), encoded by k141_75_195.
- Deoxyinosine + Phosphate <=> 2-Deoxy-D-ribose 1-phosphate + Hypoxanthine in the cytosol. Purine-nucleoside phosphorylase (Deoxyinosine) (EC 2.4.2.1, 2.4.2.4), encoded by k141_35_164 or k141_35_169.
- Deoxyuridine + Phosphate <=> 2-Deoxy-D-ribose 1-phosphate + Uracil in the cytosol. Deoxyuridine phosphorylase (EC 2.4.2.1, 2.4.2.2, 2.4.2.3, 2.4.2.4), encoded by k141_11_42 or k141_35_164 or k141_35_169.
- Deoxyadenosine + Phosphate <=> 2-Deoxy-D-ribose 1-phosphate + Adenine in the cytosol. Purine-nucleoside phosphorylase (Deoxyadenosine) (EC 2.4.2.1), encoded by k141_35_164 or k141_35_169.
- Deoxyguanosine + Phosphate <=> 2-Deoxy-D-ribose 1-phosphate + Guanine in the cytosol. Purine-nucleoside phosphorylase (Deoxyguanosine) (EC 2.4.2.1, 2.4.2.4), encoded by k141_35_164 or k141_35_169.
- Phosphate + Thymidine <=> 2-Deoxy-D-ribose 1-phosphate + Thymine in the cytosol. Thymidine phosphorylase (EC 2.4.2.2, 2.4.2.4), encoded by k141_11_42 or k141_35_169.
- Guanine + 5-Phospho-alpha-D-ribose 1-diphosphate => GMP + Diphosphate in the cytosol. Guanine phosphoribosyltransferase (EC 2.4.2.22, 2.4.2.7, 2.4.2.8), encoded by k141_35_80 or k141_74_26 or k141_75_195.
- ATP + GMP <=> ADP + GDP in the cytosol. Guanylate kinase (GMP:ATP) (EC 2.7.4.8), encoded by k141_122_32.
- GMP + H2O => Guanosine + Phosphate in the cytosol. 5'-nucleotidase (GMP) (EC 3.1.3.5), encoded by k141_35_84 or k141_72_198 or k141_75_35.
- Guanosine + Phosphate <=> Guanine + Alpha-D-Ribose 1-phosphate in the cytosol. Purine-nucleoside phosphorylase (Guanosine) (EC 2.4.2.1, 2.4.2.15), encoded by k141_35_164 or k141_35_169.
- Adenosine + Phosphate <=> Adenine + Alpha-D-Ribose 1-phosphate in the cytosol. Purine-nucleoside phosphorylase (Adenosine) (EC 2.4.2.1), encoded by k141_112_34 or k141_35_164 or k141_35_169.
- Adenine + 5-Phospho-alpha-D-ribose 1-diphosphate => AMP + Diphosphate in the cytosol. Adenine phosphoribosyltransferase (EC 2.4.2.7, 2.4.2.8), encoded by k141_118_133 or k141_35_80 or k141_74_26 or k141_75_195.
- Phosphate + Xanthosine <=> Alpha-D-Ribose 1-phosphate + Xanthine in the cytosol. Purine-nucleoside phosphorylase (Xanthosine) (EC 2.4.2.-, 2.4.2.1), encoded by k141_35_164 or k141_35_169.
- Phosphate + Uridine <=> Alpha-D-Ribose 1-phosphate + Uracil in the cytosol. Pyrimidine-nucleoside phosphorylase (uracil) (EC 2.4.2.2, 2.4.2.3), encoded by k141_11_42 or k141_35_164.
- 5-Phospho-alpha-D-ribose 1-diphosphate + Uracil => Diphosphate + UMP in the cytosol. Uracil phosphoribosyltransferase (EC 2.4.2.9), encoded by k141_72_15 or k141_86_13.
- H2O + UMP => Phosphate + Uridine in the cytosol. 5'-nucleotidase (UMP) (EC 3.1.3.5), encoded by k141_35_84 or k141_72_198 or k141_75_35.
- ATP + Uridine => ADP + H+ + UMP in the cytosol. Uridine kinase  ATPUridine (EC 2.7.1.213, 2.7.1.48), encoded by k141_74_81.
- ATP + UMP <=> ADP + UDP in the cytosol. UMP kinase (EC 2.7.4.14, 2.7.4.22, 2.7.4.4), encoded by k141_114_56 or k141_35_183 or (k141_114_56 and k141_35_183).
- GTP + Uridine => GDP + H+ + UMP in the cytosol. Uridine kinase (GTP:Uridine) (EC 2.7.1.48), encoded by k141_74_81.
- 5-Phospho-alpha-D-ribose 1-diphosphate + Xanthine => Diphosphate + Xanthosine 5'-phosphate in the cytosol. Xanthine phosphoribosyltransferase (EC 2.4.2.22, 2.4.2.8), encoded by k141_70_84 or k141_75_195.
- H2O + Xanthosine 5'-phosphate => Phosphate + Xanthosine in the cytosol. 5'-nucleotidase (XMP) (EC 3.1.3.5), encoded by k141_35_84 or k141_72_198.
- Cytosine + H2O + H+ => Ammonium + Uracil in the cytosol. Cytosine deaminase (EC 3.5.4.1), encoded by k141_75_40.
- ATP + CMP <=> ADP + CDP in the cytosol. Cytidylate kinase (CMP) (EC 2.7.4.14, 2.7.4.25), encoded by k141_35_183.
- ATP + CDP <=> ADP + CTP in the cytosol. Nucleoside-diphosphate kinase (ATP:CDP) (EC 2.7.4.6), encoded by k141_35_21 or k141_74_2 or k141_75_94.
- CTP + H2O => CDP + H+ + Phosphate in the cytosol. Nucleoside-triphosphatase (CTP) (EC 3.6.1.15, 3.6.1.5), encoded by k141_118_138.
- CDP + H+ + Phosphoenolpyruvate => CTP + Pyruvate in the cytosol. Pyruvate kinase(4) (EC 2.7.1.40), encoded by k141_74_2.
- CTP + H2O => CMP + H+ + Diphosphate in the cytosol. Nucleoside triphosphate pyrophosphorylase (ctp) (EC 3.6.1.65, 3.6.1.8, 3.6.1.9), encoded by k141_112_68.
- CTP + Reduced thioredoxin => DCTP + H2O + Oxidized thioredoxin in the cytosol. Ribonucleoside triphosphate reductase  CTP (EC 1.17.4.2), encoded by k141_118_143 or k141_75_129 or (k141_75_129 and k141_75_132).
- DCTP + H2O + H+ => DUTP + Ammonium in the cytosol. DCTP deaminase (EC 3.5.4.13), encoded by k141_118_75.
- DUTP + H2O => DUMP + H+ + Diphosphate in the cytosol. DUTP diphosphatase (EC 3.6.1.-, 3.6.1.23, 3.6.1.9), encoded by k141_75_24.
- DUMP + H2O => Deoxyuridine + Phosphate in the cytosol. 5'-nucleotidase (dUMP) (EC 3.1.3.5, 3.1.3.89), encoded by k141_72_198.
- ATP + Deoxyuridine => ADP + DUMP + H+ in the cytosol. Deoxyuridine kinase (ATP:Deoxyuridine) (EC 2.7.1.145, 2.7.1.21), encoded by k141_11_71.
- DUMP + 5,10-Methylenetetrahydrofolate => 7,8-Dihydrofolate + DTMP in the cytosol. Thymidylate synthase (EC 2.1.1.45), encoded by k141_112_47.
- ATP + DTMP <=> ADP + DTDP in the cytosol. DTMP kinase (EC 2.7.4.12, 2.7.4.13, 2.7.4.9), encoded by k141_86_46.
- ATP + DTDP <=> ADP + DTTP in the cytosol. Nucleoside-diphosphate kinase (ATP:dTDP) (EC 2.7.4.6), encoded by k141_35_21 or k141_75_94.
- DTMP + H2O => Phosphate + Thymidine in the cytosol. 5'-nucleotidase (dTMP) (EC 3.1.3.35, 3.1.3.5, 3.1.3.89), encoded by k141_35_84 or k141_72_198.
- ATP + Thymidine => ADP + DTMP + H+ in the cytosol. Thymidine kinase (ATP:thymidine) (EC 2.7.1.145, 2.7.1.21), encoded by k141_11_71 or k141_86_46.
- ATP + DUMP <=> ADP + DUDP in the cytosol. Uridylate kinase (dUMP) (EC 2.7.4.13, 2.7.4.4, 2.7.4.9), encoded by k141_114_56 or k141_35_183 or k141_86_46.
- ATP + DUDP <=> ADP + DUTP in the cytosol. Nucleoside-diphosphate kinase (ATP:dUDP) (EC 2.7.4.6), encoded by k141_35_21 or k141_75_94.
- ATP + DCDP <=> ADP + DCTP in the cytosol. Nucleoside-diphosphate kinase (ATP:dCDP) (EC 2.7.4.6), encoded by k141_35_21 or k141_75_94.
- DCTP + H2O => DCMP + H+ + Diphosphate in the cytosol. Nucleoside triphosphate pyrophosphorylase (dctp) (EC 3.6.1.12, 3.6.1.65, 3.6.1.9), encoded by k141_112_68.
- ATP + DCMP <=> ADP + DCDP in the cytosol. Cytidylate kinase (dCMP) (EC 2.7.4.13, 2.7.4.14, 2.7.4.25), encoded by k141_35_183.
- DCMP + H2O => Deoxycytidine + Phosphate in the cytosol. 5'-nucleotidase (dCMP) (EC 3.1.3.5, 3.1.3.89), encoded by k141_35_84 or k141_72_198.
- Deoxycytidine + H2O + H+ => Deoxyuridine + Ammonium in the cytosol. Deoxycytidine deaminase (EC 3.5.4.5), encoded by k141_118_75 or k141_11_40.
- CTP + Flavodoxin (reduced) - obsolete => DCTP + Flavodoxin (oxidized) - obsolete + H2O in the cytosol. Ribonucleoside-triphosphate reductase (CTP) (flavodoxin), encoded by k141_75_129 or (k141_75_129 and k141_75_132).
- CDP + Reduced thioredoxin => DCDP + H2O + Oxidized thioredoxin in the cytosol. Ribonucleoside-diphosphate reductase (CDP) (EC 1.17.4.1), encoded by k141_118_143 or k141_74_93 or (k141_118_143 and k141_74_93) or (k141_74_93 and k141_74_94).
- CDP + Glutaredoxin (reduced) => DCDP + Glutaredoxin (oxidized) + H2O in the cytosol. Ribonucleoside-diphosphate reductase (CDP) (glutaredoxin), encoded by k141_74_93 or (k141_74_93 and k141_74_94).
- ATP + DAMP <=> ADP + DADP in the cytosol. Deoxyadenylate kinase (EC 2.7.4.11, 2.7.4.13, 2.7.4.3), encoded by k141_75_94.
- ATP + DADP <=> ADP + DATP in the cytosol. Nucleoside-diphosphate kinase (ATP:dADP) (EC 2.7.4.6), encoded by k141_35_21 or k141_75_94.
- DATP + H2O + H+ => DITP(4-) + Ammonium in the cytosol. DATP amine hydrolysis (spontaneous), spontaneous (no gene).
- DITP(4-) + H2O => DIMP C10H12N4O7P + H+ + Diphosphate in the cytosol. Nucleoside triphosphate pyrophosphorylase (ditp) (EC 3.6.1.-, 3.6.1.66), encoded by k141_72_95.
- DIMP C10H12N4O7P + H2O => Deoxyinosine + Phosphate in the cytosol. 5'-nucleotidase (dIMP), no gene assigned.
- GTP + 2 H2O => GMP + 2 H+ + 2 Phosphate in the cytosol. GTP diphosphohydrolase (EC 3.6.1.5), encoded by k141_72_196.
- GTP + H2O + H+ => Ammonium + XTP in the cytosol. GTP amine hydrolysis (spontaneous), spontaneous (no gene).
- H2O + XTP => H+ + Diphosphate + Xanthosine 5'-phosphate in the cytosol. Nucleoside triphosphate pyrophosphorylase (xtp) (EC 3.6.1.-, 3.6.1.66), encoded by k141_72_95.
- GTP => 3',5'-Cyclic GMP + Diphosphate in the cytosol. Guanylate cyclase (EC 4.6.1.1, 4.6.1.2), encoded by k141_78_5.
- 3',5'-Cyclic GMP + H2O => GMP + H+ in the cytosol. 3',5'-cyclic-nucleotide phosphodiesterase (EC 3.1.4.17, 3.1.4.35), encoded by k141_78_5.
- ATP + GDP <=> ADP + GTP in the cytosol. Nucleoside-diphosphate kinase (ATP:GDP) (EC 2.7.4.6), encoded by k141_35_21 or k141_74_2 or k141_75_94.
- ATP + UDP <=> ADP + UTP in the cytosol. Nucleoside-diphosphate kinase (ATP:UDP) (EC 2.7.4.6), encoded by k141_35_21 or k141_75_94.
- Reduced thioredoxin + UTP => DUTP + H2O + Oxidized thioredoxin in the cytosol. Ribonucleoside triphosphate reductase  UTP (EC 1.17.4.2), encoded by k141_118_143 or k141_75_129 or (k141_75_129 and k141_75_132).
- Flavodoxin (reduced) - obsolete + UTP => DUTP + Flavodoxin (oxidized) - obsolete + H2O in the cytosol. Ribonucleoside-triphosphate reductase (UTP) (flavodoxin), encoded by k141_75_129 or (k141_75_129 and k141_75_132).
- ATP + H+ + Nicotinate D-ribonucleotide <=> Deamino-NAD+ + Diphosphate in the cytosol. Nicotinate-nucleotide adenylyltransferase (EC 2.7.7.1, 2.7.7.18), encoded by k141_104_52.
- H2O + UMP => Phosphate + Uridine in the periplasm. 5'-nucleotidase (UMP) (EC 3.1.3.5), encoded by k141_35_84.
- CMP + H2O => Cytidine + Phosphate in the cytosol. 5'-nucleotidase (CMP) (EC 3.1.3.5, 3.1.3.91), encoded by k141_35_84 or k141_72_198 or k141_75_35.
- Cytidine + H2O + H+ => Ammonium + Uridine in the cytosol. Cytidine deaminase (EC 3.5.4.5), encoded by k141_11_40.
- ATP + Cytidine => ADP + CMP + H+ in the cytosol. ATP:cytidine 5'-phosphotransferase (EC 2.7.1.213, 2.7.1.48), encoded by k141_74_81.
- Cytidine + GTP => CMP + GDP + H+ in the cytosol. Cytidine kinase (GTP) (EC 2.7.1.213, 2.7.1.48), encoded by k141_74_81.
- DAMP + H2O => Deoxyadenosine + Phosphate in the cytosol. 5'-nucleotidase (dAMP) (EC 3.1.3.5, 3.1.3.89), encoded by k141_35_84 or k141_72_198.
- Deoxyadenosine + H2O + H+ => Deoxyinosine + Ammonium in the cytosol. Deoxyadenosine deaminase (EC 3.5.4.4), encoded by k141_11_72 or k141_75_40.
- AMP + H2O => Adenosine + Phosphate in the cytosol. 5'-nucleotidase (AMP) (EC 3.1.3.5), encoded by k141_35_84 or k141_72_198 or k141_75_35.
- Adenosine + H2O + H+ => Inosine + Ammonium in the cytosol. Adenosine deaminase (EC 3.5.4.4), encoded by k141_11_72 or k141_75_40.
- Adenosine + ATP => ADP + AMP + H+ in the cytosol. Adenosine kinase (EC 2.7.1.20, 2.7.1.74), encoded by k141_70_33 or k141_75_94.
- GTP + H2O => GDP + H+ + Phosphate in the cytosol. Nucleoside-triphosphatase (GTP) (EC 3.6.1.15, 3.6.1.5, 3.6.5.1, 3.6.5.2, 3.6.5.3, 3.6.5.4, 3.6.5.5, 3.6.5.6), encoded by k141_118_130 or k141_118_138 or k141_72_27 or k141_74_33 or (k141_118_130 and k141_72_95 and k141_86_49).
- GTP + H2O => GMP + H+ + Diphosphate in the cytosol. Nucleoside triphosphate pyrophosphorylase (gtp) (EC 3.6.1.-, 3.6.1.8, 3.6.1.9), encoded by k141_75_147.
- H+ + Phosphoenolpyruvate + UDP => Pyruvate + UTP in the cytosol. Pyruvate kinase(2) (EC 2.7.1.40), encoded by k141_74_2.
- GDP + H+ + Phosphoenolpyruvate => GTP + Pyruvate in the cytosol. Pyruvate kinase(3) (EC 2.7.1.40), encoded by k141_74_2.
- ADP + Reduced thioredoxin => DADP + H2O + Oxidized thioredoxin in the cytosol. Ribonucleoside-diphosphate reductase (ADP) (EC 1.17.4.1), encoded by k141_118_143 or k141_74_93 or k141_74_94 or (k141_118_143 and k141_74_93) or (k141_74_93 and k141_74_94).
- ADP + Glutaredoxin (reduced) => DADP + Glutaredoxin (oxidized) + H2O in the cytosol. Ribonucleoside-diphosphate reductase (ADP) (glutaredoxin), encoded by k141_74_93 or (k141_74_93 and k141_74_94).
- GDP + Reduced thioredoxin => DGDP + H2O + Oxidized thioredoxin in the cytosol. Ribonucleoside-diphosphate reductase (GDP) (EC 1.17.4.1), encoded by k141_118_143 or k141_74_93 or (k141_118_143 and k141_74_93) or (k141_74_93 and k141_74_94).
- ATP + DGMP <=> ADP + DGDP in the cytosol. Deoxyguanylate kinase (dGMP:ATP) (EC 2.7.4.12, 2.7.4.13, 2.7.4.8), encoded by k141_122_32.
- ATP + DGDP <=> ADP + DGTP in the cytosol. Nucleoside-diphosphate kinase (ATP:dGDP) (EC 2.7.4.6), encoded by k141_35_21 or k141_75_94.
- DGTP + H2O => DGMP + H+ + Diphosphate in the cytosol. Nucleoside triphosphate pyrophosphorylase (dgtp) (EC 3.6.1.-, 3.6.1.19, 3.6.1.9), encoded by k141_75_147.
- DGMP + H2O => Deoxyguanosine + Phosphate in the cytosol. 5'-nucleotidase (dGMP) (EC 3.1.3.5, 3.1.3.89), encoded by k141_35_84 or k141_72_198.
- GDP + Glutaredoxin (reduced) => DGDP + Glutaredoxin (oxidized) + H2O in the cytosol. Ribonucleoside-diphosphate reductase (GDP) (glutaredoxin), encoded by k141_74_93 or (k141_74_93 and k141_74_94).
- Reduced thioredoxin + UDP => DUDP + H2O + Oxidized thioredoxin in the cytosol. Ribonucleoside-diphosphate reductase (UDP) (EC 1.17.4.1), encoded by k141_118_143 or k141_74_93 or k141_74_94 or (k141_118_143 and k141_74_93) or (k141_74_93 and k141_74_94).
- Glutaredoxin (reduced) + UDP => DUDP + Glutaredoxin (oxidized) + H2O in the cytosol. Ribonucleoside-diphosphate reductase (UDP) (glutaredoxin), encoded by k141_74_93 or (k141_74_93 and k141_74_94).
- ATP + Reduced thioredoxin => DATP + H2O + Oxidized thioredoxin in the cytosol. Ribonucleoside triphosphate reductase  ATP (EC 1.17.4.2), encoded by k141_118_143 or k141_75_129 or (k141_75_129 and k141_75_132).
- ATP + Flavodoxin (reduced) - obsolete => DATP + Flavodoxin (oxidized) - obsolete + H2O in the cytosol. Ribonucleoside-triphosphate reductase (ATP) (flavodoxin), encoded by k141_75_129 or (k141_75_129 and k141_75_132).
- GTP + Reduced thioredoxin => DGTP + H2O + Oxidized thioredoxin in the cytosol. Ribonucleoside triphosphate reductase  GTP (EC 1.17.4.2), encoded by k141_118_143 or k141_75_129 or (k141_75_129 and k141_75_132).
- Flavodoxin (reduced) - obsolete + GTP => DGTP + Flavodoxin (oxidized) - obsolete + H2O in the cytosol. Ribonucleoside-triphosphate reductase (GTP) (flavodoxin), encoded by k141_75_129 or (k141_75_129 and k141_75_132).